One subsystem of iCN718 strain model 470.1311, a genome-scale metabolic model of Acinetobacter baumannii strain 470.1311: 1 reaction.

Boundary reactions, cytosol, enters the system: Acyl carrier protein.

Subsystem: Intracellular source/sink